A KEGG organism pathway
Organism: Oceanisphaera avium (Prokaryotes > Bacteria > other Gammaproteobacteria > Oceanisphaera) (part 2 of 2)
The steps and any description are KEGG's general ones. This genome's genes are matched to them by orthology.

[Further reactions]
* Glycine <=> L-Serine. 5,10-Methylenetetrahydrofolate + Glycine + H2O <=> Tetrahydrofolate + L-Serine (R00945, EC 2.1.2.1). Catalysed by glycine hydroxymethyltransferase: glyA (CBP12_06700).
* Hydroxypyruvate <=> D-Glycerate. D-Glycerate + NAD+ <=> Hydroxypyruvate + NADH + H+ (R01388, EC 1.1.1.29). Catalysed by glycerate dehydrogenase: CBP12_07045.
* Glycine <=> Ammonia. Glycine + Tetrahydrofolate + NAD+ <=> 5,10-Methylenetetrahydrofolate + Ammonia + CO2 + NADH + H+ (R01221, EC 1.4.1.27). Catalysed by dihydrolipoyl dehydrogenase: CBP12_12605, CBP12_12945; glycine cleavage system H protein: CBP12_01350.
* Demethylmenaquinol <=> Menaquinol. Demethylmenaquinol + S-Adenosyl-L-methionine <=> Menaquinol + S-Adenosyl-L-homocysteine (R09736, EC 2.1.1.163). Catalysed by demethylmenaquinone methyltransferase / 2-methoxy-6-polyprenyl-1,4-benzoquinol methylase: CBP12_11510.
* D-Mannose 6-phosphate <=> D-Mannose 1-phosphate (R01818, EC 5.4.2.8). Catalysed by phosphomannomutase: CBP12_12900.
* D-Mannose 1-phosphate <=> GDP-mannose. GTP + D-Mannose 1-phosphate <=> Diphosphate + GDP-mannose (R00885, EC 2.7.7.13). Catalysed by mannose-1-phosphate guanylyltransferase: CBP12_12880.
* Anthraniloyl-CoA <=> 2-Methylquinolin-4-ol. Anthraniloyl-CoA + 2 Malonyl-CoA <=> 2-Methylquinolin-4-ol + 3 CO2 + 3 CoA (R12049, EC 2.3.1.-). Catalysed by acyl carrier protein: CBP12_03660.
* Indoleglycerol phosphate <=> Indole. Indoleglycerol phosphate <=> Indole + D-Glyceraldehyde 3-phosphate (R02340, EC 4.2.1.20). Catalysed by tryptophan synthase alpha chain: CBP12_00815; tryptophan synthase beta chain: CBP12_00820.
* L-Methionine <=> S-Adenosyl-L-methionine. Orthophosphate + Diphosphate + S-Adenosyl-L-methionine <=> ATP + L-Methionine + H2O (R00177, EC 2.5.1.6). Catalysed by S-adenosylmethionine synthetase: CBP12_04825.
* Prephenate <=> L-Arogenate. Oxaloacetate + L-Arogenate <=> L-Aspartate + Prephenate (R01731, EC 2.6.1.57). Catalysed by aromatic-amino-acid transaminase: CBP12_03105.
* L-Arogenate <=> L-Phenylalanine. L-Arogenate <=> L-Phenylalanine + H2O + CO2 (R00691, EC 4.2.1.51). Catalysed by chorismate mutase / prephenate dehydratase: CBP12_05645.
* L-Glutamate + L-Cysteine => gamma-L-Glutamyl-L-cysteine. ATP + L-Glutamate + L-Cysteine <=> ADP + Orthophosphate + gamma-L-Glutamyl-L-cysteine (R00894, EC 6.3.2.2). Catalysed by glutamate---cysteine ligase: CBP12_07710.
* trans,trans-Farnesyl diphosphate <=> di-trans,poly-cis-Undecaprenyl diphosphate. trans,trans-Farnesyl diphosphate + 8 Isopentenyl diphosphate <=> di-trans,poly-cis-Undecaprenyl diphosphate + 8 Diphosphate (R06447, EC 2.5.1.31). Catalysed by undecaprenyl diphosphate synthase: CBP12_00630.
* trans,trans-Farnesyl diphosphate <=> all-trans-Octaprenyl diphosphate. trans,trans-Farnesyl diphosphate + 5 Isopentenyl diphosphate <=> all-trans-Octaprenyl diphosphate + 5 Diphosphate (R09248, EC 2.5.1.90). Catalysed by octaprenyl-diphosphate synthase: CBP12_07105.
* Acyl-carrier protein + Malonyl-CoA <=> Malonyl-[acyl-carrier protein]. Malonyl-CoA + Acyl-carrier protein <=> CoA + Malonyl-[acyl-carrier protein] (R01626, EC 2.3.1.39). Catalysed by [acyl-carrier-protein] S-malonyltransferase: CBP12_03670.
* Acetyl-CoA <=> Malonyl-CoA. ATP + Acetyl-CoA + HCO3- <=> ADP + Orthophosphate + Malonyl-CoA (R00742, EC 6.4.1.2). Catalysed by acetyl-CoA carboxylase, biotin carboxylase subunit: CBP12_06730; acetyl-CoA carboxylase carboxyl transferase subunit alpha: CBP12_00690; acetyl-CoA carboxylase carboxyl transferase subunit beta: CBP12_04155; acetyl-CoA carboxylase biotin carboxyl carrier protein: CBP12_06725.
* Acetate <=> Acetyl-CoA. ATP + Acetate + CoA <=> AMP + Diphosphate + Acetyl-CoA (R00235, EC 6.2.1.1). Catalysed by acetyl-CoA synthetase: CBP12_06715.
* Propanoyl-CoA + Acetyl-CoA <=> 2-Methylacetoacetyl-CoA. Propanoyl-CoA + Acetyl-CoA <=> CoA + 2-Methylacetoacetyl-CoA (R00927, EC 2.3.1.16). Catalysed by acetyl-CoA acyltransferase: CBP12_02420, CBP12_10540.
* Malonyl-CoA <=> Dodecanoyl-[acyl-carrier protein]. Malonyl-CoA + Acetyl-CoA <=> Dodecanoyl-[acyl-carrier protein] (R11671). Catalysed by 3-oxoacyl-[acyl-carrier protein] reductase: fabG (CBP12_03665), CBP12_07530, CBP12_10325; [acyl-carrier-protein] S-malonyltransferase: CBP12_03670.
* Pyruvate <=> Phosphoenolpyruvate. ATP + Pyruvate + H2O <=> AMP + Phosphoenolpyruvate + Orthophosphate (R00199, EC 2.7.9.2). Catalysed by pyruvate, water dikinase: CBP12_02255.
* Pyruvate <=> Phosphoenolpyruvate. ATP + Pyruvate <=> ADP + Phosphoenolpyruvate (R00200, EC 2.7.1.40). Catalysed by pyruvate kinase: CBP12_02300.
* Pyruvate <=> Acetyl-CoA. Pyruvate + CoA + NAD+ <=> Acetyl-CoA + CO2 + NADH + H+ (R00209, EC 1.2.1.104). Catalysed by pyruvate dehydrogenase E1 component: CBP12_12595; dihydrolipoyl dehydrogenase: CBP12_12605, CBP12_12945; pyruvate dehydrogenase E2 component (dihydrolipoyllysine-residue acetyltransferase): aceF (CBP12_12600).
* 4-Coumarate <=> 4-Hydroxystyrene. 4-Coumarate <=> 4-Hydroxystyrene + CO2 (R02952, EC 4.1.1.102). Catalysed by flavin prenyltransferase: CBP12_08925.
* Dopamine <=> 3,4-Dihydroxyphenylacetaldehyde. Dopamine + H2O + Oxygen <=> 3,4-Dihydroxyphenylacetaldehyde + Ammonia + Hydrogen peroxide (R04300, EC 1.4.3.4). Catalysed by monoamine oxidase: CBP12_07640.
* L-Tyrosine <=> 3-(4-Hydroxyphenyl)pyruvate. L-Tyrosine + 2-Oxoglutarate <=> 3-(4-Hydroxyphenyl)pyruvate + L-Glutamate (R00734, EC 2.6.1.57, 2.6.1.9). Catalysed by histidinol-phosphate aminotransferase: CBP12_01875, CBP12_03155; aromatic-amino-acid transaminase: CBP12_03105.
* Dimethylallyl diphosphate <=> tRNA containing 6-isopentenyladenosine. Dimethylallyl diphosphate + tRNA adenine <=> Diphosphate + tRNA containing 6-isopentenyladenosine (R01122, EC 2.5.1.75). Catalysed by tRNA dimethylallyltransferase: CBP12_07135.
* Dimethylallyl diphosphate <=> 1-Hydroxy-2-methyl-2-butenyl 4-diphosphate. Dimethylallyl diphosphate + 2 Oxidized ferredoxin + H2O <=> 1-Hydroxy-2-methyl-2-butenyl 4-diphosphate + 2 Reduced ferredoxin + 2 H+ (R08210, EC 1.17.7.4). Catalysed by 4-hydroxy-3-methylbut-2-en-1-yl diphosphate reductase: CBP12_07800.
* Isochorismate <=> (2S,3S)-2,3-Dihydro-2,3-dihydroxybenzoate. Isochorismate + H2O <=> (2S,3S)-2,3-Dihydro-2,3-dihydroxybenzoate + Pyruvate (R03037, EC 3.3.2.1). Catalysed by bifunctional isochorismate lyase / aryl carrier protein: CBP12_05485.
* (2S,3S)-2,3-Dihydro-2,3-dihydroxybenzoate <=> 2,3-Dihydroxybenzoate. (2S,3S)-2,3-Dihydro-2,3-dihydroxybenzoate + NAD+ <=> 2,3-Dihydroxybenzoate + NADH + H+ (R01505, EC 1.3.1.28). Catalysed by 2,3-dihydro-2,3-dihydroxybenzoate dehydrogenase: CBP12_05470.
* 2,3-Dihydroxybenzoate <=> Enterochelin. 6 ATP + 3 2,3-Dihydroxybenzoate + 3 L-Serine <=> Enterochelin + 6 AMP + 6 Diphosphate (R07644, EC 6.3.2.14). Catalysed by bifunctional isochorismate lyase / aryl carrier protein: CBP12_05485; 2,3-dihydroxybenzoate---[aryl-carrier protein] ligase: entE (CBP12_05490); L-serine---[L-seryl-carrier protein] ligase: CBP12_05475.
* L-Valine <=> 3-Methyl-2-oxobutanoic acid. L-Valine + Pyruvate <=> 3-Methyl-2-oxobutanoic acid + L-Alanine (R01215, EC 2.6.1.66). Catalysed by valine--pyruvate aminotransferase: CBP12_10510; alanine-synthesizing transaminase: CBP12_00205.
* 2-Oxoglutarate <=> Succinyl-CoA. 2-Oxoglutarate + CoA + NAD+ <=> Succinyl-CoA + CO2 + NADH + H+ (R08549, EC 1.2.1.105). Catalysed by 2-oxoglutarate dehydrogenase E1 component: CBP12_01765; dihydrolipoyl dehydrogenase: CBP12_12605, CBP12_12945; 2-oxoglutarate dehydrogenase E2 component (dihydrolipoamide succinyltransferase): CBP12_01770.
* L-Glutamate <=> L-Glutamyl 5-phosphate. ATP + L-Glutamate <=> ADP + L-Glutamyl 5-phosphate (R00239, EC 2.7.2.11). Catalysed by glutamate 5-kinase: CBP12_06465.
* L-Glutamate <=> N-Acetyl-L-glutamate. Acetyl-CoA + L-Glutamate <=> CoA + N-Acetyl-L-glutamate (R00259, EC 2.3.1.1). Catalysed by argininosuccinate lyase / amino-acid N-acetyltransferase: CBP12_11295; amino-acid N-acetyltransferase: CBP12_02050.
* N-Acetyl-L-glutamate <=> N-Acetyl-L-glutamate 5-phosphate. ATP + N-Acetyl-L-glutamate <=> ADP + N-Acetyl-L-glutamate 5-phosphate (R02649, EC 2.7.2.8). Catalysed by acetylglutamate kinase: CBP12_11280.
* L-Glutamate + L-Aspartate 4-semialdehyde <=> 2-Oxoglutarate + L-2,4-Diaminobutanoate (R06977, EC 2.6.1.76). Catalysed by diaminobutyrate-2-oxoglutarate transaminase: CBP12_02790.
* Uroporphyrinogen I <=> Coproporphyrinogen I. Uroporphyrinogen I <=> Coproporphyrinogen I + 4 CO2 (R04972, EC 4.1.1.37). Catalysed by uroporphyrinogen decarboxylase: CBP12_07440.
* Heme <=> Biliverdin-IX-delta. Heme + 3 Reduced acceptor + 3 Oxygen <=> Biliverdin-IX-delta + CO + Fe2+ + 3 Acceptor + 3 H2O (R11816, EC 1.14.99.58). Catalysed by heme oxygenase (biliverdin-IX-beta and delta-forming): CBP12_04225.
* 3-Phospho-D-glycerate <=> 3-Phospho-D-glyceroyl phosphate. ATP + 3-Phospho-D-glycerate <=> ADP + 3-Phospho-D-glyceroyl phosphate (R01512, EC 2.7.2.3). Catalysed by phosphoglycerate kinase: CBP12_01220.
* 3-Phospho-D-glycerate <=> 3-Phosphonooxypyruvate. 3-Phospho-D-glycerate + NAD+ <=> 3-Phosphonooxypyruvate + NADH + H+ (R01513, EC 1.1.1.95). Catalysed by D-3-phosphoglycerate dehydrogenase / 2-oxoglutarate reductase: CBP12_01270.
* L-Serine <=> Pyruvate. L-Serine <=> Pyruvate + Ammonia (R00220, EC 4.3.1.17, 4.3.1.19). Catalysed by L-serine dehydratase: CBP12_03750; threonine dehydratase: CBP12_10095.
* L-Serine <=> O-Phospho-L-serine. O-Phospho-L-serine + H2O <=> L-Serine + Orthophosphate (R00582, EC 3.1.3.3). Catalysed by phosphoserine phosphatase: CBP12_07465.
* O-Phospho-L-serine <=> 3-Phosphonooxypyruvate. O-Phospho-L-serine + 2-Oxoglutarate <=> 3-Phosphonooxypyruvate + L-Glutamate (R04173, EC 2.6.1.52). Catalysed by phosphoserine aminotransferase: CBP12_01870.
* L-Cystathionine <=> L-Homocysteine. L-Cystathionine + H2O <=> L-Homocysteine + Ammonia + Pyruvate (R01286, EC 4.4.1.13). Catalysed by cysteine-S-conjugate beta-lyase: CBP12_02015.
* L-Homocysteine <=> L-Methionine. 5-Methyltetrahydrofolate + L-Homocysteine <=> Tetrahydrofolate + L-Methionine (R00946, EC 2.1.1.13). Catalysed by 5-methyltetrahydrofolate--homocysteine methyltransferase: CBP12_11945.
* 2-(2'-Methylthio)ethylmalic acid <=> 3-(2'-Methylthio)ethylmalic acid (R08620, EC 4.2.1.170). Catalysed by 3-isopropylmalate/(R)-2-methylmalate dehydratase large subunit: CBP12_08675.
* 2-Oxo-5-methylthiopentanoic acid <=> Homomethionine. 2-Oxo-5-methylthiopentanoic acid + L-Amino acid <=> Homomethionine + 2-Oxo acid (R08622, EC 2.6.1.-). Catalysed by branched-chain amino acid aminotransferase: CBP12_06785.
* L-Homocysteine <=> L-Methionine. 5-Methyltetrahydropteroyltri-L-glutamate + L-Homocysteine <=> Tetrahydropteroyltri-L-glutamate + L-Methionine (R04405, EC 2.1.1.14). Catalysed by 5-methyltetrahydropteroyltriglutamate--homocysteine methyltransferase: CBP12_05525.
* D-Glycerate <=> 2-Phospho-D-glycerate. D-Glycerate + ATP <=> 2-Phospho-D-glycerate + ADP (R08572, EC 2.7.1.165). Catalysed by glycerate 2-kinase: CBP12_03255.
* 2-Phospho-D-glycerate <=> Phosphoenolpyruvate. 2-Phospho-D-glycerate <=> Phosphoenolpyruvate + H2O (R00658, EC 4.2.1.11). Catalysed by enolase 1/2/3: CBP12_12710.
* 2-Phospho-D-glycerate <=> 3-Phospho-D-glycerate (R01518, EC 5.4.2.12). Catalysed by 2,3-bisphosphoglycerate-independent phosphoglycerate mutase: CBP12_10900.
* Ammonia <=> Carbamoyl phosphate. ATP + Ammonia + HCO3- <=> ADP + Carbamoyl phosphate + H2O (R00150, EC 2.7.2.2). Catalysed by carbamate kinase: CBP12_03940.
* Ammonia <=> L-Glutamine. L-Glutamine + H2O <=> L-Glutamate + Ammonia (R00256, EC 6.3.5.5). Catalysed by carbamoyl-phosphate synthase large subunit: carB; carbamoyl-phosphate synthase small subunit: CBP12_04870.
* L-Proline <=> (S)-1-Pyrroline-5-carboxylate. L-Proline + NAD+ <=> (S)-1-Pyrroline-5-carboxylate + NADH + H+ (R01248, EC 1.5.1.2). Catalysed by pyrroline-5-carboxylate reductase: CBP12_08205.
* L-Proline <=> (S)-1-Pyrroline-5-carboxylate. L-Proline + NADP+ <=> (S)-1-Pyrroline-5-carboxylate + NADPH + H+ (R01251, EC 1.5.1.2). Catalysed by pyrroline-5-carboxylate reductase: CBP12_08205.
* L-Proline <=> (S)-1-Pyrroline-5-carboxylate. L-Proline + Quinone <=> (S)-1-Pyrroline-5-carboxylate + Hydroquinone (R01253, EC 1.5.5.2). Catalysed by RHH-type transcriptional regulator, proline utilization regulon repressor / proline dehydrogenase / delta 1-pyrroline-5-carboxylate dehydrogenase: CBP12_08325.
* ATP + Glycerol <=> ADP + sn-Glycerol 3-phosphate (R00847, EC 2.7.1.30). Catalysed by glycerol kinase: CBP12_03870.
* CDP-diacylglycerol <=> Phosphatidylserine. CDP-diacylglycerol + L-Serine <=> CMP + Phosphatidylserine (R01800, EC 2.7.8.8). Catalysed by CDP-diacylglycerol---serine O-phosphatidyltransferase: pssA (CBP12_09795).
* Phosphatidylserine <=> Phosphatidylethanolamine. Phosphatidylserine <=> Phosphatidylethanolamine + CO2 (R02055, EC 4.1.1.65). Catalysed by phosphatidylserine decarboxylase: CBP12_07205.
* Phosphatidate <=> CDP-diacylglycerol. CTP + Phosphatidate <=> Diphosphate + CDP-diacylglycerol (R01799, EC 2.7.7.41). Catalysed by phosphatidate cytidylyltransferase: CBP12_00635, CBP12_08475.
* Phosphatidate <=> 1-Acyl-sn-glycerol 3-phosphate. Phosphatidate + CoA <=> 1-Acyl-sn-glycerol 3-phosphate + Acyl-CoA (R02241, EC 2.3.1.51). Catalysed by 1-acyl-sn-glycerol-3-phosphate acyltransferase: CBP12_12375.
* ADP <=> ATP. ATP + NDP <=> ADP + Nucleoside triphosphate (R00331, EC 2.7.4.6). Catalysed by nucleoside-diphosphate kinase: CBP12_00140.
* L-Glutamate 5-semialdehyde <=> L-Glutamyl 5-phosphate. L-Glutamate 5-semialdehyde + Orthophosphate + NADP+ <=> L-Glutamyl 5-phosphate + NADPH + H+ (R03313, EC 1.2.1.41). Catalysed by glutamate-5-semialdehyde dehydrogenase: CBP12_06460.
* N-Acetyl-L-glutamate 5-semialdehyde <=> N-Acetyl-L-glutamate 5-phosphate. N-Acetyl-L-glutamate 5-semialdehyde + Orthophosphate + NADP+ <=> N-Acetyl-L-glutamate 5-phosphate + NADPH + H+ (R03443, EC 1.2.1.38). Catalysed by N-acetyl-gamma-glutamyl-phosphate reductase: CBP12_11275.
* sn-Glycerol 3-phosphate <=> Glycerone phosphate. sn-Glycerol 3-phosphate + NAD+ <=> Glycerone phosphate + NADH + H+ (R00842, EC 1.1.1.94). Catalysed by glycerol-3-phosphate dehydrogenase (NAD(P)+): CBP12_10915.
* sn-Glycerol 3-phosphate <=> Glycerone phosphate. sn-Glycerol 3-phosphate + NADP+ <=> Glycerone phosphate + NADPH + H+ (R00844, EC 1.1.1.94). Catalysed by glycerol-3-phosphate dehydrogenase (NAD(P)+): CBP12_10915.
* sn-Glycerol 3-phosphate <=> Glycerone phosphate. sn-Glycerol 3-phosphate + FAD <=> Glycerone phosphate + FADH2 (R00848, EC 1.1.5.3). Catalysed by glycerol-3-phosphate dehydrogenase: CBP12_03875.
* sn-Glycerol 3-phosphate <=> 1-Acyl-sn-glycerol 3-phosphate. Acyl phosphate + sn-Glycerol 3-phosphate <=> 1-Acyl-sn-glycerol 3-phosphate + Orthophosphate (R12241, EC 2.3.1.275). Catalysed by acyl phosphate:glycerol-3-phosphate acyltransferase: CBP12_08385.
* D-Ribulose 5-phosphate <=> D-Xylulose 5-phosphate (R01529, EC 5.1.3.1). Catalysed by ribulose-phosphate 3-epimerase: CBP12_13000.
* 2-Polyprenyl-6-methoxyphenol <=> 2-Polyprenyl-6-methoxy-1,4-benzoquinone. 2-Polyprenyl-6-methoxyphenol + Oxygen <=> 2-Polyprenyl-6-methoxy-1,4-benzoquinone + H2O (R08773, EC 1.14.13.-). Catalysed by 2-octaprenyl-6-methoxyphenol hydroxylase: CBP12_01340.
* 2-Polyprenyl-6-methoxy-1,4-benzoquinone <=> 2-Polyprenyl-3-methyl-6-methoxy-1,4-benzoquinone. 2-Polyprenyl-6-methoxy-1,4-benzoquinone + S-Adenosyl-L-methionine <=> 2-Polyprenyl-3-methyl-6-methoxy-1,4-benzoquinone + S-Adenosyl-L-homocysteine (R08774). Catalysed by demethylmenaquinone methyltransferase / 2-methoxy-6-polyprenyl-1,4-benzoquinol methylase: CBP12_11510.
* 2-Polyprenyl-3-methyl-6-methoxy-1,4-benzoquinone <=> 2-Polyprenyl-3-methyl-5-hydroxy-6-methoxy-1,4-benzoquinone. 2-Polyprenyl-3-methyl-6-methoxy-1,4-benzoquinone + Reduced acceptor + Oxygen <=> 2-Polyprenyl-3-methyl-5-hydroxy-6-methoxy-1,4-benzoquinone + Acceptor + H2O (R08775, EC 1.14.13.-). Catalysed by 3-demethoxyubiquinol 3-hydroxylase: ubiF.
* D-Fructose 6-phosphate <=> D-Fructose 1,6-bisphosphate. ATP + D-Fructose 6-phosphate <=> ADP + D-Fructose 1,6-bisphosphate (R00756, EC 2.7.1.11). Catalysed by 6-phosphofructokinase 1: CBP12_02560.
* D-Fructose 1,6-bisphosphate <=> Glycerone phosphate + D-Glyceraldehyde 3-phosphate (R01068, EC 4.1.2.13). Catalysed by fructose-bisphosphate aldolase, class II: CBP12_01225.
* D-Glyceraldehyde 3-phosphate <=> Glycerone phosphate (R01015, EC 5.3.1.1). Catalysed by triosephosphate isomerase (TIM): CBP12_02565.
* D-Glyceraldehyde 3-phosphate <=> 3-Phospho-D-glyceroyl phosphate. D-Glyceraldehyde 3-phosphate + Orthophosphate + NAD+ <=> 3-Phospho-D-glyceroyl phosphate + NADH + H+ (R01061, EC 1.2.1.12). Catalysed by glyceraldehyde 3-phosphate dehydrogenase (phosphorylating): CBP12_04985, CBP12_04995.
* D-Glyceraldehyde 3-phosphate + D-Fructose 6-phosphate <=> D-Erythrose 4-phosphate + D-Xylulose 5-phosphate. D-Fructose 6-phosphate + D-Glyceraldehyde 3-phosphate <=> D-Erythrose 4-phosphate + D-Xylulose 5-phosphate (R01067, EC 2.2.1.1). Catalysed by transketolase: CBP12_04820.
* D-Glyceraldehyde 3-phosphate + Sedoheptulose 7-phosphate <=> D-Xylulose 5-phosphate + D-Ribose 5-phosphate. Sedoheptulose 7-phosphate + D-Glyceraldehyde 3-phosphate <=> D-Ribose 5-phosphate + D-Xylulose 5-phosphate (R01641, EC 2.2.1.1). Catalysed by transketolase: CBP12_04820.
* D-Ribose 5-phosphate <=> 5-Phospho-alpha-D-ribose 1-diphosphate. ATP + D-Ribose 5-phosphate <=> AMP + 5-Phospho-alpha-D-ribose 1-diphosphate (R01049, EC 2.7.6.1). Catalysed by ribose-phosphate pyrophosphokinase: CBP12_06240.
* D-Ribose 5-phosphate <=> D-Ribulose 5-phosphate (R01056, EC 5.3.1.6). Catalysed by ribose 5-phosphate isomerase A: CBP12_01315.
* D-Glyceraldehyde 3-phosphate + Sedoheptulose 7-phosphate <=> D-Erythrose 4-phosphate + D-Fructose 6-phosphate. Sedoheptulose 7-phosphate + D-Glyceraldehyde 3-phosphate <=> D-Erythrose 4-phosphate + D-Fructose 6-phosphate (R08575, EC 2.2.1.2). Catalysed by transaldolase: CBP12_06125.
* D-Fructose 6-phosphate <=> D-Fructose 1,6-bisphosphate. D-Fructose 1,6-bisphosphate + H2O <=> D-Fructose 6-phosphate + Orthophosphate (R00762, EC 3.1.3.11). Catalysed by fructose-1,6-bisphosphatase II: CBP12_10870; fructose-1,6-bisphosphatase I: CBP12_01735.
* 2-Oxoadipate <=> Glutaryl-CoA. 2-Oxoadipate + CoA + NAD+ <=> Glutaryl-CoA + CO2 + NADH + H+ (R01933, EC 1.2.1.-). Catalysed by dihydrolipoyl dehydrogenase: CBP12_12605, CBP12_12945; 2-oxoglutarate dehydrogenase E2 component (dihydrolipoamide succinyltransferase): CBP12_01770.
* Indole <=> L-Tryptophan. L-Serine + Indole <=> L-Tryptophan + H2O (R00674, EC 4.2.1.20). Catalysed by tryptophan synthase alpha chain: CBP12_00815; tryptophan synthase beta chain: CBP12_00820.
* meso-2,6-Diaminoheptanedioate <=> L-2-Amino-6-oxoheptanedioate. meso-2,6-Diaminoheptanedioate + NADP+ + H2O <=> L-2-Amino-6-oxoheptanedioate + Ammonia + NADPH + H+ (R02755, EC 1.4.1.16). Catalysed by diaminopimelate dehydrogenase: CBP12_05260.
* L-Arginine <=> Agmatine. L-Arginine <=> Agmatine + CO2 (R00566, EC 4.1.1.19). Catalysed by arginine decarboxylase: CBP12_06985; arginine decarboxylase: CBP12_02280.
* Agmatine <=> N-Carbamoylputrescine. Agmatine + H2O <=> N-Carbamoylputrescine + Ammonia (R01416, EC 3.5.3.12). Catalysed by agmatine deiminase: CBP12_04140.
* Prephenate <=> 3-(4-Hydroxyphenyl)pyruvate. Prephenate + NAD+ <=> 3-(4-Hydroxyphenyl)pyruvate + CO2 + NADH + H+ (R01728, EC 1.3.1.12). Catalysed by chorismate mutase / prephenate dehydrogenase: tyrA.
* Isocitrate <=> 2-Oxoglutarate. Isocitrate + NAD+ <=> 2-Oxoglutarate + CO2 + NADH + H+ (R00709, EC 1.1.1.41). Catalysed by isocitrate dehydrogenase (NAD+): CBP12_05335.
* Isocitrate <=> Oxalosuccinate. Isocitrate + NADP+ <=> Oxalosuccinate + NADPH + H+ (R01899, EC 1.1.1.42). Catalysed by isocitrate dehydrogenase: CBP12_11755.
* Oxalosuccinate <=> 2-Oxoglutarate. Oxalosuccinate <=> 2-Oxoglutarate + CO2 (R00268, EC 1.1.1.42). Catalysed by isocitrate dehydrogenase: CBP12_11755.
* (S)-Malate <=> Fumarate. (S)-Malate <=> Fumarate + H2O (R01082, EC 4.2.1.2). Catalysed by fumarate hydratase, class II: aspA (CBP12_10875).
* D-Glucose 1-phosphate <=> alpha-D-Glucose 6-phosphate (R00959, EC 5.4.2.2). Catalysed by phosphoglucomutase: CBP12_01990.
* alpha-D-Glucose 6-phosphate <=> beta-D-Glucose 6-phosphate (R02739, EC 5.3.1.9). Catalysed by glucose-6-phosphate isomerase: CBP12_00590.
* alpha-D-Glucose 6-phosphate <=> beta-D-Fructose 6-phosphate (R02740, EC 5.3.1.9). Catalysed by glucose-6-phosphate isomerase: CBP12_00590.
* alpha-D-Glucose 6-phosphate <=> D-Fructose 6-phosphate (R13199, EC 5.3.1.9). Catalysed by glucose-6-phosphate isomerase: CBP12_00590.
* D-Glucose 1-phosphate <=> D-Glucose 6-phosphate (R08639, EC 5.4.2.2). Catalysed by phosphoglucomutase: CBP12_01990.
* D-Glucose 6-phosphate <=> D-Fructose 6-phosphate (R00771, EC 5.3.1.9). Catalysed by glucose-6-phosphate isomerase: CBP12_00590.
* 1D-myo-Inositol 3-phosphate <=> myo-Inositol. 1D-myo-Inositol 3-phosphate + H2O <=> myo-Inositol + Orthophosphate (R01187, EC 3.1.3.25). Catalysed by myo-inositol-1(or 4)-monophosphatase: CBP12_00290.
* L-Homoserine <=> O-Succinyl-L-homoserine. Succinyl-CoA + L-Homoserine <=> CoA + O-Succinyl-L-homoserine (R01777, EC 2.3.1.46). Catalysed by homoserine O-succinyltransferase/O-acetyltransferase: CBP12_11935.
* O-Succinyl-L-homoserine <=> Succinate + L-Cystathionine. O-Succinyl-L-homoserine + L-Cysteine <=> L-Cystathionine + Succinate (R03260, EC 2.5.1.48). Catalysed by cystathionine gamma-synthase: CBP12_11165.
* Succinate <=> Succinyl-CoA. ATP + Succinate + CoA <=> ADP + Orthophosphate + Succinyl-CoA (R00405, EC 6.2.1.5). Catalysed by succinyl-CoA synthetase alpha subunit: CBP12_01780; succinyl-CoA synthetase beta subunit: CBP12_01775.
* Succinate <=> Fumarate. Quinone + Succinate <=> Hydroquinone + Fumarate (R02164, EC 1.3.5.1). Catalysed by succinate dehydrogenase flavoprotein subunit: CBP12_01755; succinate dehydrogenase iron-sulfur subunit: sdhB (CBP12_01760); succinate dehydrogenase cytochrome b subunit: CBP12_01745; succinate dehydrogenase membrane anchor subunit: CBP12_01750.
* L-Threonine <=> 2-Oxobutanoate. L-Threonine <=> 2-Oxobutanoate + Ammonia (R00996, EC 4.3.1.19). Catalysed by threonine dehydratase: CBP12_10095.
* Fe-coproporphyrin III <=> Coproporphyrin III. Fe-coproporphyrin III + 2 H+ <=> Coproporphyrin III + Fe2+ (R11329, EC 4.99.1.9). Catalysed by protoporphyrin/coproporphyrin ferrochelatase: CBP12_02440.
* Aminofructose 6-phosphate <=> Iminoerythrose 4-phosphate. Aminofructose 6-phosphate + D-Ribose 5-phosphate <=> Iminoerythrose 4-phosphate + Sedoheptulose 7-phosphate (R06590, EC 2.2.1.1). Catalysed by transketolase: CBP12_04820.
* AMP <=> ADP. ATP + AMP <=> 2 ADP (R00127, EC 2.7.4.3). Catalysed by adenylate kinase: CBP12_02435.
* IMP <=> 1-(5'-Phosphoribosyl)-5-formamido-4-imidazolecarboxamide. IMP + H2O <=> 1-(5'-Phosphoribosyl)-5-formamido-4-imidazolecarboxamide (R01127, EC 3.5.4.10). Catalysed by phosphoribosylaminoimidazolecarboxamide formyltransferase / IMP cyclohydrolase: CBP12_13185.
* IMP <=> Xanthosine 5'-phosphate. IMP + NAD+ + H2O <=> Xanthosine 5'-phosphate + NADH + H+ (R01130, EC 1.1.1.205). Catalysed by IMP dehydrogenase: CBP12_01800.
* Xanthosine 5'-phosphate <=> Xanthine. Xanthosine 5'-phosphate + Diphosphate <=> Xanthine + 5-Phospho-alpha-D-ribose 1-diphosphate (R02142, EC 2.4.2.22, 2.4.2.8). Catalysed by hypoxanthine phosphoribosyltransferase: CBP12_08920; xanthine phosphoribosyltransferase: CBP12_06475.
* Xanthosine 5'-phosphate <=> Xanthosine. Xanthosine 5'-phosphate + H2O <=> Xanthosine + Orthophosphate (R02719, EC 3.1.3.5). Catalysed by 5'-nucleotidase: CBP12_04455; 5'-nucleotidase: CBP12_02940; 5'/3'-nucleotidase: CBP12_12735.
* Xanthosine <=> Xanthine. Xanthosine + Orthophosphate <=> Xanthine + alpha-D-Ribose 1-phosphate (R02297, EC 2.4.2.1). Catalysed by purine-nucleoside phosphorylase: CBP12_07485; purine/pyrimidine-nucleoside phosphorylase: CBP12_02235.
* L-Asparagine <=> L-Aspartate. ATP + L-Aspartate + Ammonia <=> AMP + Diphosphate + L-Asparagine (R00483, EC 6.3.1.1). Catalysed by aspartate--ammonia ligase: CBP12_09115.
* L-Asparagine <=> L-Aspartate. L-Asparagine + H2O <=> L-Aspartate + Ammonia (R00485, EC 3.5.1.1). Catalysed by L-asparaginase: CBP12_04195.
* Sulfate <=> Adenylyl sulfate. ATP + Sulfate <=> Diphosphate + Adenylyl sulfate (R00529, EC 2.7.7.4). Catalysed by bifunctional enzyme CysN/CysC: CBP12_04055; sulfate adenylyltransferase subunit 2: CBP12_04045.
* N-Acetylornithine <=> L-Ornithine. N-Acetylornithine + H2O <=> Acetate + L-Ornithine (R00669, EC 3.5.1.16). Catalysed by acetylornithine deacetylase: CBP12_11270.
* 5-Phosphoribosylamine <=> 5-Phospho-alpha-D-ribose 1-diphosphate. 5-Phosphoribosylamine + Diphosphate + L-Glutamate <=> L-Glutamine + 5-Phospho-alpha-D-ribose 1-diphosphate + H2O (R01072, EC 2.4.2.14). Catalysed by amidophosphoribosyltransferase: CBP12_05155.
* L-Leucine <=> 4-Methyl-2-oxopentanoate. L-Leucine + 2-Oxoglutarate <=> 4-Methyl-2-oxopentanoate + L-Glutamate (R01090, EC 2.6.1.42). Catalysed by branched-chain amino acid aminotransferase: CBP12_06785.
* Butanoyl-CoA <=> Crotonoyl-CoA. Butanoyl-CoA + NAD+ <=> Crotonoyl-CoA + NADH + H+ (R01171, EC 1.3.1.44). Catalysed by enoyl-[acyl-carrier protein] reductase / trans-2-enoyl-CoA reductase (NAD+): CBP12_00225.
* (S)-3-Hydroxybutanoyl-CoA <=> Acetoacetyl-CoA. (S)-3-Hydroxybutanoyl-CoA + NAD+ <=> Acetoacetyl-CoA + NADH + H+ (R01975, EC 1.1.1.35). Catalysed by 3-hydroxyacyl-CoA dehydrogenase / enoyl-CoA hydratase / 3-hydroxybutyryl-CoA epimerase: CBP12_02425; 3-hydroxyacyl-CoA dehydrogenase / enoyl-CoA hydratase / 3-hydroxybutyryl-CoA epimerase / enoyl-CoA isomerase: CBP12_10545.
* N-Acetylornithine <=> N-Acetyl-L-glutamate 5-semialdehyde. N-Acetylornithine + 2-Oxoglutarate <=> N-Acetyl-L-glutamate 5-semialdehyde + L-Glutamate (R02283, EC 2.6.1.11). Catalysed by acetylornithine/N-succinyldiaminopimelate aminotransferase: CBP12_13120.
* (S)-3-Hydroxybutanoyl-CoA <=> Crotonoyl-CoA. (S)-3-Hydroxybutanoyl-CoA <=> Crotonoyl-CoA + H2O (R03026, EC 4.2.1.17). Catalysed by 3-hydroxyacyl-CoA dehydrogenase / enoyl-CoA hydratase / 3-hydroxybutyryl-CoA epimerase: CBP12_02425; 3-hydroxyacyl-CoA dehydrogenase / enoyl-CoA hydratase / 3-hydroxybutyryl-CoA epimerase / enoyl-CoA isomerase: CBP12_10545.
* 5-Phosphoribosylamine <=> 5'-Phosphoribosylglycinamide. ATP + 5-Phosphoribosylamine + Glycine <=> ADP + Orthophosphate + 5'-Phosphoribosylglycinamide (R04144, EC 6.3.4.13). Catalysed by phosphoribosylamine---glycine ligase: CBP12_13180.
* 5'-Phosphoribosylglycinamide <=> 5'-Phosphoribosyl-N-formylglycinamide. 10-Formyltetrahydrofolate + 5'-Phosphoribosylglycinamide <=> Tetrahydrofolate + 5'-Phosphoribosyl-N-formylglycinamide (R04325, EC 2.1.2.2). Catalysed by phosphoribosylglycinamide formyltransferase 1: CBP12_06175.
* 5'-Phosphoribosyl-N-formylglycinamide <=> 2-(Formamido)-N1-(5'-phosphoribosyl)acetamidine. ATP + 5'-Phosphoribosyl-N-formylglycinamide + L-Glutamine + H2O <=> ADP + Orthophosphate + 2-(Formamido)-N1-(5'-phosphoribosyl)acetamidine + L-Glutamate (R04463, EC 6.3.5.3). Catalysed by phosphoribosylformylglycinamidine synthase: CBP12_00190.
* 2-(Formamido)-N1-(5'-phosphoribosyl)acetamidine <=> Aminoimidazole ribotide. ATP + 2-(Formamido)-N1-(5'-phosphoribosyl)acetamidine <=> ADP + Orthophosphate + Aminoimidazole ribotide (R04208, EC 6.3.3.1). Catalysed by phosphoribosylformylglycinamidine cyclo-ligase: CBP12_06170.
* Aminoimidazole ribotide <=> 5-Carboxyamino-1-(5-phospho-D-ribosyl)imidazole. ATP + Aminoimidazole ribotide + HCO3- <=> ADP + Orthophosphate + 5-Carboxyamino-1-(5-phospho-D-ribosyl)imidazole (R07404, EC 6.3.4.18). Catalysed by 5-(carboxyamino)imidazole ribonucleotide synthase: CBP12_02165.
* 5-Carboxyamino-1-(5-phospho-D-ribosyl)imidazole <=> 1-(5-Phospho-D-ribosyl)-5-amino-4-imidazolecarboxylate (R07405, EC 5.4.99.18). Catalysed by 5-(carboxyamino)imidazole ribonucleotide mutase: CBP12_02160.
* 1-(5-Phospho-D-ribosyl)-5-amino-4-imidazolecarboxylate <=> 1-(5'-Phosphoribosyl)-5-amino-4-(N-succinocarboxamide)-imidazole. ATP + 1-(5-Phospho-D-ribosyl)-5-amino-4-imidazolecarboxylate + L-Aspartate <=> ADP + Orthophosphate + 1-(5'-Phosphoribosyl)-5-amino-4-(N-succinocarboxamide)-imidazole (R04591, EC 6.3.2.6). Catalysed by phosphoribosylaminoimidazole-succinocarboxamide synthase: CBP12_07385.
* 1-(5'-Phosphoribosyl)-5-amino-4-(N-succinocarboxamide)-imidazole <=> 1-(5'-Phosphoribosyl)-5-amino-4-imidazolecarboxamide. 1-(5'-Phosphoribosyl)-5-amino-4-(N-succinocarboxamide)-imidazole <=> Fumarate + 1-(5'-Phosphoribosyl)-5-amino-4-imidazolecarboxamide (R04559, EC 4.3.2.2). Catalysed by adenylosuccinate lyase: CBP12_00320.
* 1-(5'-Phosphoribosyl)-5-amino-4-imidazolecarboxamide <=> 1-(5'-Phosphoribosyl)-5-formamido-4-imidazolecarboxamide. 10-Formyltetrahydrofolate + 1-(5'-Phosphoribosyl)-5-amino-4-imidazolecarboxamide <=> Tetrahydrofolate + 1-(5'-Phosphoribosyl)-5-formamido-4-imidazolecarboxamide (R04560, EC 2.1.2.3). Catalysed by phosphoribosylaminoimidazolecarboxamide formyltransferase / IMP cyclohydrolase: CBP12_13185.
* 5'-Phosphoribosylglycinamide <=> 5'-Phosphoribosyl-N-formylglycinamide. Formate + ATP + 5'-Phosphoribosylglycinamide <=> ADP + Orthophosphate + 5'-Phosphoribosyl-N-formylglycinamide (R06974, EC 6.3.1.21). Catalysed by phosphoribosylglycinamide formyltransferase 2: CBP12_06825.
* (2S,3S)-3-Hydroxy-2-methylbutanoyl-CoA <=> 2-Methylacetoacetyl-CoA. (2S,3S)-3-Hydroxy-2-methylbutanoyl-CoA + NAD+ <=> 2-Methylacetoacetyl-CoA + NADH + H+ (R04203, EC 1.1.1.35). Catalysed by 3-hydroxyacyl-CoA dehydrogenase / enoyl-CoA hydratase / 3-hydroxybutyryl-CoA epimerase: CBP12_02425; 3-hydroxyacyl-CoA dehydrogenase / enoyl-CoA hydratase / 3-hydroxybutyryl-CoA epimerase / enoyl-CoA isomerase: CBP12_10545.
* (2S,3S)-3-Hydroxy-2-methylbutanoyl-CoA <=> 2-Methylbut-2-enoyl-CoA. (2S,3S)-3-Hydroxy-2-methylbutanoyl-CoA <=> 2-Methylbut-2-enoyl-CoA + H2O (R04204, EC 4.2.1.17). Catalysed by 3-hydroxyacyl-CoA dehydrogenase / enoyl-CoA hydratase / 3-hydroxybutyryl-CoA epimerase: CBP12_02425; 3-hydroxyacyl-CoA dehydrogenase / enoyl-CoA hydratase / 3-hydroxybutyryl-CoA epimerase / enoyl-CoA isomerase: CBP12_10545.
* 2-Octaprenyl-6-methoxy-1,4-benzoquinone <=> 2-Octaprenyl-3-methyl-6-methoxy-1,4-benzoquinone. 2-Octaprenyl-6-methoxy-1,4-benzoquinone + S-Adenosyl-L-methionine <=> 2-Octaprenyl-3-methyl-6-methoxy-1,4-benzoquinone + S-Adenosyl-L-homocysteine (R04990). Catalysed by demethylmenaquinone methyltransferase / 2-methoxy-6-polyprenyl-1,4-benzoquinol methylase: CBP12_11510.
* 2-Octaprenyl-3-methyl-5-hydroxy-6-methoxy-1,4-benzoquinone <=> Ubiquinone-8. 2-Octaprenyl-3-methyl-5-hydroxy-6-methoxy-1,4-benzoquinone + S-Adenosyl-L-methionine <=> Ubiquinone-8 + S-Adenosyl-L-homocysteine (R05614, EC 2.1.1.64). Catalysed by 2-polyprenyl-6-hydroxyphenyl methylase / 3-demethylubiquinone-9 3-methyltransferase: CBP12_01860.
* Ethanol <=> Acetaldehyde. Ethanol + Ubiquinone <=> Acetaldehyde + Ubiquinol (R09479, EC 1.1.5.5). Catalysed by alcohol dehydrogenase (quinone), cytochrome c subunit: CBP12_03515.
* UDP-glucose <=> D-Glucose 1-phosphate. UTP + D-Glucose 1-phosphate <=> Diphosphate + UDP-glucose (R00289, EC 2.7.7.9). Catalysed by UTP--glucose-1-phosphate uridylyltransferase: CBP12_01380.
* Enzyme N6-(dihydrolipoyl)lysine + NAD+ <=> Enzyme N6-(lipoyl)lysine + NADH + H+ (R07618, EC 1.8.1.4). Catalysed by dihydrolipoyl dehydrogenase: CBP12_12605, CBP12_12945.

[Other genes on the map]
* CBP12_09325: thiosulfate sulfurtransferase [K02439; EC 2.8.1.1]
* CBP12_03680: phosphate acyltransferase [K03621; EC 2.3.1.274]
* CBP12_04135: N-carbamoylputrescine amidase [K12251; EC 3.5.1.53]
* CBP12_03355: hypothetical protein [K24843]

This pathway is Biosynthesis of secondary metabolites - Oceanisphaera avium.
KEGG pathway ocm01110

[Modules complete in this genome]
* Valine/isoleucine biosynthesis, pyruvate => valine / 2-oxobutanoate => isoleucine (M00019)
* Cysteine biosynthesis, serine => cysteine (M00021)
* Shikimate pathway, phosphoenolpyruvate + erythrose-4P => chorismate (M00022)
* Tryptophan biosynthesis, chorismate => tryptophan (M00023)
* Phenylalanine biosynthesis, chorismate => phenylpyruvate => phenylalanine (M00024)
* Riboflavin biosynthesis, plants and bacteria, GTP => riboflavin/FMN/FAD (M00125)
* Histidine biosynthesis, PRPP => histidine (M00026)
* Glyoxylate cycle (M00012)
* Ubiquinone biosynthesis, prokaryotes, chorismate (+ polyprenyl-PP) => ubiquinol (M00117)
* Pantothenate biosynthesis, valine/L-aspartate => pantothenate (M00119)
* Threonine biosynthesis, aspartate => homoserine => threonine (M00018)
* Heme biosynthesis, plants and bacteria, glutamate => heme (M00121)
* Leucine biosynthesis, 2-oxoisovalerate => 2-oxoisocaproate (M00432)
* Siroheme biosynthesis, glutamyl-tRNA => siroheme (M00846)
* dTDP-L-Rha biosynthesis, Glc-1P => dTDP-L-Rha (M00793)
* Ubiquinone biosynthesis, O2-independent, prokaryotes, chorismate (+ polyprenyl-PP) => ubiquinol (M00989)
